Results_151012_ethanol_0.25_iMM904_NADcorrected_1127_FTHFLm (tlawrence3/Tasmanian-Devil): Transport
Organism: Saccharomyces cerevisiae S288C
23 reactions and 18 genes.
The model file names no subsystems; reactions are grouped by the subsystem or pathway that their identifiers have in BiGG, VMH, KEGG or MetaCyc, so a group may be only a fragment of its pathway.

reaction | equation | compartment | EC | gene rule | PMID
R_ADNt2: Adenosine transport in via proton symport | Adenosine [extracellular space] + H [extracellular space] -> Adenosine [cytosol] + H [cytosol] | several | - | FUN26 [YAL022C] | -
R_ASNt2r: L asparagine reversible transport via proton symport | L_Asparagine [extracellular space] + H [extracellular space] <-> L_Asparagine [cytosol] + H [cytosol] | several | - | GAP1 [YKR039W] or AGP1 [YCL025C] or GNP1 [YDR508C] or DIP5 [YPL265W] | -
R_ASPt2r: L aspartate reversible transport via proton symport | L_Aspartate [extracellular space] + H [extracellular space] <-> L_Aspartate [cytosol] + H [cytosol] | several | - | AGP3 [YFL055W] or GAP1 [YKR039W] or DIP5 [YPL265W] | -
R_BTDt_RR: R R  butanediol transport | R R 2 3 Butanediol [cytosol] <-> R R 2 3 Butanediol [extracellular space] | several | - | - | -
R_CSNt2: Cytosine transport in via proton symport | Cytosine [extracellular space] + H [extracellular space] -> Cytosine [cytosol] + H [cytosol] | several | - | FCY2 [YER056C] or FCY21 [YER060W] or FCY22 [YER060W-A] or TPN1 [YGL186C] | -
R_CYTDt2: Cytidine transport in via proton symport | Cytidine [extracellular space] + H [extracellular space] -> Cytidine [cytosol] + H [cytosol] | several | - | FUN26 [YAL022C] | -
R_FUMt2r: Fumarate reversible transport via symport | Fumarate [extracellular space] + H [extracellular space] <-> Fumarate [cytosol] + H [cytosol] | several | - | - | -
R_GLUt2r: L glutamate transport via proton symport  reversible | L_Glutamate [extracellular space] + H [extracellular space] <-> L_Glutamate [cytosol] + H [cytosol] | several | - | AGP3 [YFL055W] or STL1 [YDR536W] or GAP1 [YKR039W] or AGP1 [YCL025C] or DIP5 [YPL265W] | -
R_HISt2r: L histidine reversible transport via proton symport | H [extracellular space] + L_Histidine [extracellular space] <-> H [cytosol] + L_Histidine [cytosol] | several | - | HIP1 [YGR191W] or GAP1 [YKR039W] or AGP1 [YCL025C] or TAT1 [YBR069C] | -
R_ID3ACALDt: Indoleacetaldehyde transport  extracellular | Indole 3 acetaldehyde [cytosol] <-> Indole 3 acetaldehyde [extracellular space] | several | - | - | -
R_ILEt2r: L isoleucine reversible transport via proton symport | H [extracellular space] + L_Isoleucine [extracellular space] <-> H [cytosol] + L_Isoleucine [cytosol] | several | - | TAT1 [YBR069C] or GAP1 [YKR039W] or AGP1 [YCL025C] or BAP2 [YBR068C] or BAP3 [YDR046C] | -
R_INSTt2: Inositol transport in via proton symport | H [extracellular space] + myo_Inositol [extracellular space] -> H [cytosol] + myo_Inositol [cytosol] | several | - | ITR1 [YDR497C] or ITR2 [YOL103W] | -
R_INSt2: Inosine transport in via proton symport | H [extracellular space] + Inosine [extracellular space] -> H [cytosol] + Inosine [cytosol] | several | - | - | -
R_LEUt2r: L leucine reversible transport via proton symport | H [extracellular space] + L_Leucine [extracellular space] <-> H [cytosol] + L_Leucine [cytosol] | several | - | TAT1 [YBR069C] or GAP1 [YKR039W] or AGP1 [YCL025C] or BAP2 [YBR068C] or BAP3 [YDR046C] or GNP1 [YDR508C] | -
R_MALt2r: L malate reversible transport via proton symport | H [extracellular space] + L_Malate [extracellular space] <-> H [cytosol] + L_Malate [cytosol] | several | - | - | -
R_PHEt2r: L phenylalanine reversible transport via proton symport | H [extracellular space] + L_Phenylalanine [extracellular space] <-> H [cytosol] + L_Phenylalanine [cytosol] | several | - | GAP1 [YKR039W] or AGP1 [YCL025C] or TAT2 [YOL020W] or BAP2 [YBR068C] or BAP3 [YDR046C] | -
R_RIBFLVt2: Riboflavin transport in via proton symport | H [extracellular space] + Riboflavin [extracellular space] -> H [cytosol] + Riboflavin [cytosol] | several | - | - | -
R_SERt2r: L serine reversible transport via proton symport | H [extracellular space] + L_Serine [extracellular space] <-> H [cytosol] + L_Serine [cytosol] | several | - | AGP3 [YFL055W] or AGP1 [YCL025C] or GNP1 [YDR508C] or GAP1 [YKR039W] or DIP5 [YPL265W] | -
R_THMDt2: Thymidine transport in via proton symport | H [extracellular space] + Thymidine [extracellular space] -> H [cytosol] + Thymidine [cytosol] | several | - | - | -
R_THRt2r: L threonine reversible transport via proton symport | H [extracellular space] + L_Threonine [extracellular space] <-> H [cytosol] + L_Threonine [cytosol] | several | - | GAP1 [YKR039W] or TAT1 [YBR069C] or AGP1 [YCL025C] or GNP1 [YDR508C] | -
R_TRPt2r: L tryptophan reversible transport via proton symport | H [extracellular space] + L_Tryptophan [extracellular space] <-> H [cytosol] + L_Tryptophan [cytosol] | several | - | TAT1 [YBR069C] or GAP1 [YKR039W] or TAT2 [YOL020W] or BAP2 [YBR068C] or BAP3 [YDR046C] | -
R_TYRt2r: L tyrosine reversible transport via proton symport | H [extracellular space] + L_Tyrosine [extracellular space] <-> H [cytosol] + L_Tyrosine [cytosol] | several | - | TAT1 [YBR069C] or GAP1 [YKR039W] or AGP1 [YCL025C] or BAP2 [YBR068C] or TAT2 [YOL020W] or BAP3 [YDR046C] or AGP1 [YCL025C] | -
R_VALt2r: L valine reversible transport via proton symport | H [extracellular space] + L_Valine [extracellular space] <-> H [cytosol] + L_Valine [cytosol] | several | - | GAP1 [YKR039W] or AGP1 [YCL025C] or BAP3 [YDR046C] or TAT1 [YBR069C] or BAP2 [YBR068C] | -

Genes: FUN26, GAP1, AGP1, GNP1, DIP5, AGP3, FCY2, FCY21, FCY22, TPN1, STL1, HIP1, TAT1, BAP2, BAP3, ITR1, ITR2, TAT2